AGORA2 Clostridium culturomicsense CL 6: Thiamine metabolism
Organism: Clostridium culturomicsense CL 6
6 reactions and 8 genes.

- 4-Methyl-5-(2-hydroxyethyl)-thiazole + ATP -> 4-Methyl-5-(2-phosphoethyl)-thiazole + ADP + H+ in the cytosol. hydroxyethylthiazole kinase (EC 2.7.1.50), encoded by Clostridium_culturomicsense_CL_6.RAST.CDS.2673.
- 2-Methyl-4-amino-5-hydroxymethylpyrimidine diphosphate + 4-Methyl-5-(2-phosphoethyl)-thiazole + H+ -> Diphosphate + Thiamin monophosphate in the cytosol. thiamine-phosphate diphosphorylase (EC 2.5.1.3), encoded by Clostridium_culturomicsense_CL_6.RAST.CDS.2674.
- 4-Amino-5-hydroxymethyl-2-methylpyrimidine + ATP -> 4-Amino-2-methyl-5-phosphomethylpyrimidine + ADP + H+ in the cytosol. hydroxymethylpyrimidine kinase (ATP) (EC 2.7.1.49), encoded by Clostridium_culturomicsense_CL_6.RAST.CDS.2677.
- 4-Amino-2-methyl-5-phosphomethylpyrimidine + ATP -> 2-Methyl-4-amino-5-hydroxymethylpyrimidine diphosphate + ADP in the cytosol. phosphomethylpyrimidine kinase (EC 2.7.4.7), encoded by Clostridium_culturomicsense_CL_6.RAST.CDS.2677.
- ATP + L-cysteine + 1-deoxy-D-xylulose 5-phosphate + L-tyrosine -> 4-Hydroxy-benzyl alcohol + 4-Methyl-5-(2-phosphoethyl)-thiazole + L-alanine + AMP + CO2 + H2O + H+ + Diphosphate in the cytosol. thiazole phosphate synthesis, encoded by unknown genes and (Clostridium_culturomicsense_CL_6.RAST.CDS.664 or Clostridium_culturomicsense_CL_6.RAST.CDS.1786 or Clostridium_culturomicsense_CL_6.RAST.CDS.666 or Clostridium_culturomicsense_CL_6.RAST.CDS.128) and unknown gene.
- ATP + Thiamin -> AMP + H+ + Thiamine diphosphate in the cytosol. Thiamin Pyrophosphokinase (Ec 2.7.6.2), encoded by Clostridium_culturomicsense_CL_6.RAST.CDS.724.

Genes: Clostridium_culturomicsense_CL_6.RAST.CDS.2673, Clostridium_culturomicsense_CL_6.RAST.CDS.2677, Clostridium_culturomicsense_CL_6.RAST.CDS.664, Clostridium_culturomicsense_CL_6.RAST.CDS.1786, Clostridium_culturomicsense_CL_6.RAST.CDS.666, Clostridium_culturomicsense_CL_6.RAST.CDS.128, Clostridium_culturomicsense_CL_6.RAST.CDS.724, Clostridium_culturomicsense_CL_6.RAST.CDS.2674